One subsystem of AGORA 1.03 Eubacterium ramulus ATCC 29099, a genome-scale metabolic model of Eubacterium ramulus ATCC 29099: 9 reactions and 8 genes.

1. Acetyl Coenzyme A C-Acetyltransferase, EC 2.3.1.9
   2 Acetyl-CoA ⇌ Acetoacetyl-CoA + CoA  (cytosol)
   Genes: g.208433.CDS.2123 or g.208433.CDS.2123

2. anthranilate synthase, EC 4.1.3.27
   chorismate + L-glutamine → anthranilate + L-glutamate(1-) + H+ + pyruvate  (cytosol)
   Genes: g.208433.CDS.1699 and g.208433.CDS.1715

3. anthranilate phosphoribosyltransferase, EC 2.4.2.18
   anthranilate + 5-Phospho-alpha-D-ribose 1-diphosphate → Diphosphate + N-(5-Phospho-D-ribosyl)anthranilate  (cytosol)
   Genes: g.208433.CDS.1144

4. phosphoribosylanthranilate isomerase, EC 5.3.1.24
   N-(5-Phospho-D-ribosyl)anthranilate ⇌ 1-(2-Carboxyphenylamino)-1-deoxy-D-ribulose 5-phosphate  (cytosol)
   Genes: g.208433.CDS.1427

5. indole-3-glycerol-phosphate synthase, EC 4.1.1.48
   1-(2-Carboxyphenylamino)-1-deoxy-D-ribulose 5-phosphate + H+ → C-(3-Indolyl)-glycerol 3-phosphate + CO2 + H2O  (cytosol)
   Genes: g.208433.CDS.1639

6. tryptophan synthase (indoleglycerol phosphate), EC 4.2.1.20
   C-(3-Indolyl)-glycerol 3-phosphate + L-serine → Glyceraldehyde 3-phosphate + H2O + L-tryptophan  (cytosol)
   Genes: g.208433.CDS.1150 and g.208433.CDS.1302

7. tryptophan synthase (indoleglycerol phosphate), EC 4.1.2.8, 4.2.1.20
   C-(3-Indolyl)-glycerol 3-phosphate → Glyceraldehyde 3-phosphate + Indole  (cytosol)
   Genes: g.208433.CDS.1150 and g.208433.CDS.1302

8. tryptophan synthase (indole), EC 4.2.1.122, 4.2.1.20
   Indole + L-serine → H2O + L-tryptophan  (cytosol)
   Genes: g.208433.CDS.1150 and g.208433.CDS.1302

9. anthranilate synthase 2, EC 4.1.3.27
   chorismate + Ammonium → anthranilate + H2O + H+ + pyruvate  (cytosol)
   Genes: g.208433.CDS.1699 and g.208433.CDS.1715

Subsystem: Tryptophan metabolism